Purine metabolism in an organism or community that the file does not name
Subsystem of Anaerotruncus_SEED_model (itsamit/BovineGut), a genome-scale metabolic model of an organism or community that the file does not name. It holds 44 reactions and 36 genes.
The model file names no subsystems; reactions are grouped by the subsystem or pathway that their identifiers have in BiGG, VMH, KEGG or MetaCyc, so a group may be only a fragment of its pathway.

1. guanosine 3 5 bisdiphosphate 3 diphosphohydrolase, EC 3.1.7.2
   H2O + Guanosine 3',5'-bis(diphosphate) => PPi + GDP  (cytosol_0)
   Genes: fig|6666666.1104744.peg.2756 or fig|6666666.1104744.peg.3107 or fig|6666666.1104744.peg.1816

2. ATP:AMP phosphotransferase, EC 2.7.4.3
   ATP + AMP + H+ <=> 2 ADP  (cytosol_0)
   Genes: fig|6666666.1104744.peg.64

3. 2 Deoxyguanosine 5 triphosphate oxydized thioredoxin 2 oxidoreductase, EC 1.17.4.2
   GTP + trdrd => H2O + dGTP + trdox  (cytosol_0)
   Genes: fig|6666666.1104744.peg.2009 or fig|6666666.1104744.peg.2029 or fig|6666666.1104744.peg.1531 or fig|6666666.1104744.peg.3427

4. 5 phosphoribosylamine diphosphate phospho alpha D ribosyltransferase glutamate amidating, EC 2.4.2.14
   H2O + L-Glutamine + PRPP => PPi + L-Glutamate + H+ + 5-Phosphoribosylamine  (cytosol_0)
   Genes: fig|6666666.1104744.peg.279 or fig|6666666.1104744.peg.4255 or fig|6666666.1104744.peg.1866

5. 5-Phospho-D-ribosylamine:glycine ligase (ADP-forming), EC 6.3.4.13
   ATP + Glycine + 5-Phosphoribosylamine => ADP + Phosphate + H+ + GAR  (cytosol_0)
   Genes: fig|6666666.1104744.peg.287

6. 10 Formyltetrahydrofolate 5 phosphoribosylglycinamide formyltransferase, EC 2.1.2.2
   10-Formyltetrahydrofolate + GAR <=> H+ + Tetrahydrofolate + N-Formyl-GAR  (cytosol_0)
   Genes: fig|6666666.1104744.peg.285 or fig|6666666.1104744.peg.285

7. 10 Formyltetrahydrofolate 5 phosphoribosyl 5 amino 4 imidazolecarboxamide formyltransferase, EC 2.1.2.3
   10-Formyltetrahydrofolate + AICAR <=> Tetrahydrofolate + FAICAR  (cytosol_0)
   Genes: (fig|6666666.1104744.peg.291) and (fig|6666666.1104744.peg.297)

8. IMP 1,2-hydrolase (decyclizing), EC 2.1.2.3, 3.5.4.10
   H2O + IMP <=> FAICAR  (cytosol_0)
   Genes: (fig|6666666.1104744.peg.297) and (fig|6666666.1104744.peg.291)

9. 5 Phosphoribosylformylglycinamide L glutamine amido ligase ADP forming, EC 6.3.5.3
   H2O + ATP + L-Glutamine + N-Formyl-GAR => ADP + Phosphate + L-Glutamate + H+ + 5'-Phosphoribosylformylglycinamidine  (cytosol_0)
   Genes: (fig|6666666.1104744.peg.1891) and unknown gene and (fig|6666666.1104744.peg.1891)

10. 2 Formamido N1 5 phosphoribosylacetamidine cyclo ligase ADP forming, EC 6.3.3.1
   ATP + 5'-Phosphoribosylformylglycinamidine <=> ADP + Phosphate + H+ + AIR  (cytosol_0)
   Genes: fig|6666666.1104744.peg.280 or fig|6666666.1104744.peg.280

11. 1-(5-Phospho-D-ribosyl)-5-amino-4-imidazolecarboxylate carboxy-lyase, EC 4.1.1.21
   H+ + 5'-Phosphoribosyl-4-carboxy-5-aminoimidazole <=> CO2 + AIR  (cytosol_0)

12. ATP:(d)GMP phosphotransferase, EC 2.7.4.12, 2.7.4.8
   ATP + H+ + dGMP <=> ADP + dGDP  (cytosol_0)
   Genes: fig|6666666.1104744.peg.1963 or fig|6666666.1104744.peg.1963

13. guanosine phosphate alpha D ribosyltransferase, EC 2.4.2.1, 2.4.2.15
   Phosphate + Guanosine <=> Guanine + Ribose 1-phosphate  (cytosol_0)
   Genes: fig|6666666.1104744.peg.3000

14. GMP diphosphate 5 phospho alpha D ribosyltransferase, EC 2.4.2.22, 2.4.2.7, 2.4.2.8
   PRPP + Guanine => PPi + H+ + GMP  (cytosol_0)
   Genes: fig|6666666.1104744.peg.1276

15. ATP GMP phosphotransferase, EC 2.7.4.8
   ATP + H+ + GMP <=> ADP + GDP  (cytosol_0)
   Genes: fig|6666666.1104744.peg.1963 or fig|6666666.1104744.peg.1963

16. Deoxyguanosine:orthophosphate ribosyltransferase, EC 2.4.2.1, 2.4.2.4
   Phosphate + Deoxyguanosine <=> Guanine + deoxyribose-1-phosphate  (cytosol_0)
   Genes: fig|6666666.1104744.peg.3000

17. Guanine aminohydrolase, EC 3.5.4.3
   H2O + H+ + Guanine => NH3 + XAN  (cytosol_0)
   Genes: fig|6666666.1104744.peg.1470 or fig|6666666.1104744.peg.1683

18. XMP:pyrophosphate phosphoribosyltransferase, EC 2.4.2.22, 2.4.2.8
   PRPP + XAN => PPi + H+ + XMP  (cytosol_0)
   Genes: fig|6666666.1104744.peg.1276

19. Xanthosine-5'-phosphate:L-glutamine amido-ligase (AMP-forming), EC 6.3.5.2
   H2O + ATP + L-Glutamine + XMP => PPi + AMP + L-Glutamate + 3 H+ + GMP  (cytosol_0)
   Genes: fig|6666666.1104744.peg.3465

20. IMP:NAD+ oxidoreductase, EC 1.1.1.205
   H2O + NAD + IMP <=> NADH + H+ + XMP  (cytosol_0)
   Genes: fig|6666666.1104744.peg.3466

21. Xanthosine:orthophosphate ribosyltransferase, EC 2.4.2.-, 2.4.2.1
   Phosphate + Xanthosine <=> XAN + Ribose 1-phosphate  (cytosol_0)
   Genes: fig|6666666.1104744.peg.3000 or fig|6666666.1104744.peg.2850

22. inosine phosphate alpha D ribosyltransferase, EC 2.4.2.1, 2.4.2.15
   Phosphate + Inosine <=> HYXN + Ribose 1-phosphate  (cytosol_0)
   Genes: fig|6666666.1104744.peg.3000

23. IMP diphosphate phospho D ribosyltransferase, EC 2.4.2.8
   HYXN => H+ + IMP  (cytosol_0)
   Genes: fig|6666666.1104744.peg.1276

24. IMP:L-aspartate ligase (GDP-forming), EC 6.3.4.4
   GTP + L-Aspartate + IMP => Phosphate + GDP + 2 H+ + Adenylosuccinate  (cytosol_0)
   Genes: fig|6666666.1104744.peg.1917

25. N6 1 2 dicarboxyethylAMP AMP lyase fumarate forming, EC 4.3.2.2
   Adenylosuccinate <=> AMP + Fumarate  (cytosol_0)
   Genes: fig|6666666.1104744.peg.3177 or fig|6666666.1104744.peg.3177

26. 1 5 Phosphoribosyl 5 amino 4 N succinocarboxamide imidazole AMP lyase, EC 4.3.2.2
   SAICAR <=> H+ + Fumarate + AICAR  (cytosol_0)
   Genes: fig|6666666.1104744.peg.3177 or fig|6666666.1104744.peg.3177

27. Deoxyinosine:orthophosphate ribosyltransferase, EC 2.4.2.1, 2.4.2.4
   Phosphate + Deoxyinosine <=> HYXN + deoxyribose-1-phosphate  (cytosol_0)
   Genes: fig|6666666.1104744.peg.3000

28. Deoxyadenosine:orthophosphate ribosyltransferase, EC 2.4.2.1
   Phosphate + Deoxyadenosine <=> Adenine + deoxyribose-1-phosphate  (cytosol_0)
   Genes: fig|6666666.1104744.peg.3000

29. AMP diphosphate phospho D ribosyltransferase, EC 2.4.2.7, 2.4.2.8
   PRPP + Adenine <=> PPi + AMP + H+  (cytosol_0)
   Genes: fig|6666666.1104744.peg.1279

30. Adenosine phosphate alpha D ribosyltransferase, EC 2.4.2.1
   Phosphate + Adenosine <=> Adenine + Ribose 1-phosphate  (cytosol_0)
   Genes: fig|6666666.1104744.peg.3000

31. 1 5 Phosphoribosyl 5 amino 4 carboxyimidazole L aspartate ligase ADP forming, EC 6.3.2.6
   ATP + L-Aspartate + 5'-Phosphoribosyl-4-carboxy-5-aminoimidazole => ADP + Phosphate + H+ + SAICAR  (cytosol_0)
   Genes: fig|6666666.1104744.peg.278 or fig|6666666.1104744.peg.280

32. ADPribose ribophosphohydrolase, EC 3.6.1.-, 3.6.1.13, 3.6.1.21
   H2O + ADPribose => AMP + 2 H+ + ribose-5-phosphate  (cytosol_0)
   Genes: fig|6666666.1104744.peg.3283 or fig|6666666.1104744.peg.2508 or fig|6666666.1104744.peg.3390

33. ATP GTP 3 diphosphotransferase, EC 2.7.6.5
   ATP + GTP <=> AMP + 2 H+ + Guanosine 5'-triphosphate,3'-diphosphate  (cytosol_0)
   Genes: fig|6666666.1104744.peg.3107 or fig|6666666.1104744.peg.1816 or fig|6666666.1104744.peg.2756 or fig|6666666.1104744.peg.4071

34. Urea amidohydrolase, EC 3.5.1.5
   H2O + 2 H+ + Urea => CO2 + 2 NH3  (cytosol_0)
   Genes: unknown gene and (fig|6666666.1104744.peg.1095) and unknown gene

35. ATP dAMP phosphotransferase, EC 2.7.4.11, 2.7.4.3
   ATP + H+ + dAMP <=> ADP + dADP  (cytosol_0)
   Genes: fig|6666666.1104744.peg.64

36. 5-Hydroxyisourate amidohydrolase, EC 3.5.2.17
   H2O + 5-Hydroxyisourate => H+ + 5-Hydroxy-2-oxo-4-ureido-2,5-dihydro-1H-imidazole-5-carboxylate  (cytosol_0)
   Genes: fig|6666666.1104744.peg.3113

37. rxn04457
   5-Hydroxy-2-oxo-4-ureido-2,5-dihydro-1H-imidazole-5-carboxylate => CO2 + (R)-Allantoin  (cytosol_0)
   Genes: unknown gene

38. Deoxyadenosine aminohydrolase, EC 3.5.4.4
   H2O + H+ + Deoxyadenosine => NH3 + Deoxyinosine  (cytosol_0)
   Genes: fig|6666666.1104744.peg.1470 or fig|6666666.1104744.peg.1683

39. 2 Deoxyadenosine 5 triphosphate oxydized thioredoxin 2 oxidoreductase, EC 1.17.4.2
   ATP + trdrd => H2O + dATP + trdox  (cytosol_0)
   Genes: fig|6666666.1104744.peg.2009 or fig|6666666.1104744.peg.3427 or fig|6666666.1104744.peg.2029 or fig|6666666.1104744.peg.1531

40. Adenosine 5'-monophosphate phosphohydrolase, EC 3.1.3.5
   H2O + AMP => Phosphate + Adenosine  (cytosol_0) Closed in the default model.

41. ATP:adenosine 5'-phosphotransferase, EC 2.7.1.20, 2.7.1.74
   ATP + Adenosine <=> ADP + AMP + H+  (cytosol_0)
   Genes: fig|6666666.1104744.peg.4286

42. Adenosine aminohydrolase, EC 3.5.4.4
   H2O + H+ + Adenosine => NH3 + Inosine  (cytosol_0)
   Genes: fig|6666666.1104744.peg.1470 or fig|6666666.1104744.peg.1683 Closed in the default model.

43. ATP diphosphohydrolase (diphosphate-forming), EC 3.6.1.8
   H2O + ATP <=> PPi + AMP + 2 H+  (cytosol_0)

44. ATP:carbamate phosphotransferase, EC 2.7.2.2
   ATP + CO2 + NH3 <=> ADP + 2 H+ + Carbamoylphosphate  (cytosol_0)